A KEGG organism pathway
Organism: Sphingopyxis sp. MG (Prokaryotes > Bacteria > Alphaproteobacteria > Sphingopyxis)
The steps and any description are KEGG's general ones. This genome's genes are matched to them by orthology.

Genes
- C3E99_18050: preprotein translocase subunit SecY [K03076]
- secE (C3E99_10885): preprotein translocase subunit SecE [K03073]
- secG (C3E99_09290): preprotein translocase subunit SecG [K03075]
- secD (C3E99_05660): protein translocase subunit SecD [K03072]
- secF (C3E99_05665): protein translocase subunit SecF [K03074]
- yajC (C3E99_05655): preprotein translocase subunit YajC [K03210]
- C3E99_00065: membrane protein insertase YidC [K03217]
- C3E99_09945: RNA helicase SecA [K03070; EC 7.4.2.8]
- C3E99_13615: preprotein translocase subunit SecA [K03070; EC 7.4.2.8]
- C3E99_00025: protein-export chaperone SecB [K03071]
- C3E99_00595: signal recognition particle protein [K03106; EC 3.6.5.4]
- ffs (C3E99_06620): signal recognition particle sRNA small type [K01983]
- C3E99_00575: signal recognition particle-docking protein FtsY [K03110]
- C3E99_09455: twin-arginine translocase TatA/TatE family subunit [K03116]
- tatB (C3E99_09450): twin-arginine translocase subunit TatB [K03117]
- tatC (C3E99_09445): twin-arginine translocase subunit TatC [K03118]
- lepB (C3E99_09060): signal peptidase I [K03100; EC 3.4.21.89]
- lepB (C3E99_10525): signal peptidase I [K03100; EC 3.4.21.89]
- lspA (C3E99_15985): signal peptidase II [K03101; EC 3.4.23.36]

This pathway is Protein export - Sphingopyxis sp. MG.
KEGG pathway spho03060
Class: Genetic Information Processing > Folding, sorting and degradation
